Helicobacter pylori J99 SEED model (ModelSEED/ProjectNotebooks): Reactions with no subsystem (part 3 of 3)
Organism: Helicobacter pylori J99
429 reactions and 235 genes.

reaction | equation | compartment | EC | gene rule | PMID
rxn08618: glucosyltransferase I (LPS core synthesis) | UDP-glucose + inner core oligosaccharide lipid A ⇌ UDP + glucosyl-inner core oligosaccharide lipid A | cytosol | 2.4.1.- | INITIAL GAP FILLING | -
rxn08583: galactosyltransferase I (LPS core synthesis) | UDP-glucose + glucosyl-inner core oligosaccharide lipid A ⇌ UDP + galactosyl-glucosyl-inner core oligosaccharide lipid A | cytosol | 2.4.1.- | INITIAL GAP FILLING | -
rxn08619: glucosyltransferase II (LPS core synthesis) | UDP-glucose + galactosyl-glucosyl-inner core oligosaccharide lipid A ⇌ UDP + glucosyl-galactosyl-glucosyl-inner core oligosaccharide lipid A | cytosol | 2.4.1.- | INITIAL GAP FILLING | -
rxn08620: glucosyltransferase III (LPS core synthesis) | UDP-glucose + glucosyl-galactosyl-glucosyl-inner core oligosaccharide lipid A ⇌ UDP + glucosyl-glucosyl-galactosyl-glucosyl-inner core oligosaccharide lipid A | cytosol | 2.4.1.- | INITIAL GAP FILLING | -
rxn08713: heptosyltransferase IV (LPS core synthesis) | ADP-L-glycero-D-manno-heptose + glucosyl-glucosyl-galactosyl-glucosyl-inner core oligosaccharide lipid A ⇌ ADP + core oligosaccharide lipid A | cytosol | 2.4.1.56 | INITIAL GAP FILLING | -
rxn05221: Na+:proline symport | L-Proline [extracellular] + Na+ [extracellular] ⇌ L-Proline [cytosol] + Na+ [cytosol] | several | - | peg.47 | -
rxn05683: butanoate transport in via proton symport | H+ [extracellular] + Butyrate [extracellular] ⇌ H+ [cytosol] + Butyrate [cytosol] | several | - | peg.631 | -
rxn03869: Acylamide aminohydrolase | H2O + Benzamide → NH3 + Benzoate | cytosol | 3.5.1.4 | peg.278 | -
rxn05619: molybdate transport via ABC system | H2O [cytosol] + ATP [cytosol] + Molybdate [extracellular] → ADP [cytosol] + Phosphate [cytosol] + H+ [cytosol] + Molybdate [cytosol] | several | 3.6.3.29, 3.A.1.8.- | peg.421 and peg.422 and peg.423 | -
rxn05318: ADNt2r | H+ [extracellular] + Adenosine [extracellular] ⇌ H+ [cytosol] + Adenosine [cytosol] | several | - | peg.1101 | -
rxn10256: isopentadecanoyl-Diacylglycerol kinase | ATP + 1,2-Diisopentadecanoyl-sn-glycerol ⇌ ADP + 1,2-diisopentadecanoyl-sn-glycerol 3-phosphate | cytosol | 2.7.1.107 | peg.636 | -
rxn10223: isopentadecanoyl-phosphatidate cytidylyltransferase | CTP + 1,2-diisopentadecanoyl-sn-glycerol 3-phosphate ⇌ PPi + CDP-1,2-diisopentadecanoylglycerol | cytosol | 2.7.7.41 | peg.200 | -
rxn10262: isopentadecanoyl-CDPdiacylglycerol:sn-glycerol-3-phosphate 3-phosphatidyltransferase | Glycerol-3-phosphate + CDP-1,2-diisopentadecanoylglycerol ⇌ CMP + Diisopentadecanoylphosphatidylglycerophosphate | cytosol | 2.7.8.5 | peg.404 | -
rxn10268: isopentadecanoyl-Phosphatidylglycerophosphate phosphohydrolase | H2O + Diisopentadecanoylphosphatidylglycerophosphate → Phosphate + H+ + Diisopentadecanoylphosphatidylglycerol | cytosol | 3.1.3.27 | peg.670 | -
rxn08296: diacylglycerol kinase (n-C14:1) | ATP + 1,2-Diacyl-sn-glycerol ditetradec-7-enoyl ⇌ ADP + 1,2-ditetradec-7-enoyl-sn-glycerol 3-phosphate | cytosol | 2.7.1.107 | peg.636 | -
rxn08308: CDP-diacylglycerol synthetase (n-C14:1) | CTP + 1,2-ditetradec-7-enoyl-sn-glycerol 3-phosphate ⇌ PPi + CDP-1,2-ditetradec-7-enoylglycerol | cytosol | 2.7.7.41 | peg.200 | -
rxn08201: CDP-Diacylglycerol pyrophostatase (n-C14:1) | H2O + CDP-1,2-ditetradec-7-enoylglycerol → CMP + 1,2-ditetradec-7-enoyl-sn-glycerol 3-phosphate | cytosol | 3.6.1.26 | peg.801 | -
rxn09110: Phosphatidylglycerol synthase (n-C14:1) | Glycerol-3-phosphate + CDP-1,2-ditetradec-7-enoylglycerol ⇌ CMP + Phosphatidylglycerophosphate ditetradec-7-enoyl | cytosol | 2.7.8.5 | peg.404 | -
rxn09103: phosphatidylglycerol phosphate phosphatase (n-C14:1) | H2O + Phosphatidylglycerophosphate ditetradec-7-enoyl → Phosphate + H+ + Phosphatidylglycerol ditetradec-7-enoyl | cytosol | 3.1.3.27 | peg.670 | -
rxn10474: cobalt transport in/out via permease (no H+) | Co2+ [extracellular] → Co2+ [cytosol] | several | - | peg.1259 | -
rxn08550: glycerol-3-phosphate acyltransferase (C16:1) | Glycerol-3-phosphate + Hexadecenoyl-ACP → ACP + 1-hexadec-9-enoyl-sn-glycerol 3-phosphate | cytosol | 2.3.1.15 | peg.1398 and peg.186 | -
rxn10257: anteisopentadecanoyl-Diacylglycerol kinase | ATP + 1,2-Dianteisopentadecanoyl-sn-glycerol ⇌ ADP + 1,2-dianteisopentadecanoyl-sn-glycerol 3-phosphate | cytosol | 2.7.1.107 | peg.636 | -
rxn10224: anteisopentadecanoyl-phosphatidate cytidylyltransferase | CTP + 1,2-dianteisopentadecanoyl-sn-glycerol 3-phosphate ⇌ PPi + CDP-1,2-dianteisopentadecanoylglycerol | cytosol | 2.7.7.41 | peg.200 | -
rxn10263: anteisopentadecanoyl-CDPdiacylglycerol:sn-glycerol-3-phosphate 3-phosphatidyltransferase | Glycerol-3-phosphate + CDP-1,2-dianteisopentadecanoylglycerol ⇌ CMP + Dianteisopentadecanoylphosphatidylglycerophosphate | cytosol | 2.7.8.5 | peg.404 | -
rxn10269: anteisopentadecanoyl-Phosphatidylglycerophosphate phosphohydrolase | H2O + Dianteisopentadecanoylphosphatidylglycerophosphate → Phosphate + H+ + Dianteisopentadecanoylphosphatidylglycerol | cytosol | 3.1.3.27 | peg.670 | -
rxn05533: Dipeptide transport via ABC system (ala-asp) | H2O [cytosol] + ATP [cytosol] + ala-L-asp-L [extracellular] → ADP [cytosol] + Phosphate [cytosol] + H+ [cytosol] + ala-L-asp-L [cytosol] | several | 3.6.3.23, 3.A.1.5.- | peg.1496 and peg.1497 and peg.282 and peg.283 and peg.284 and peg.285 | -
rxn05199: Uridine ion-coupled transport | H+ [extracellular] + Uridine [extracellular] ⇌ H+ [cytosol] + Uridine [cytosol] | several | - | peg.1101 | -
rxn00231: Acetamide amidohydrolase | H2O + Acetamide → NH3 + Acetate | cytosol | 3.5.1.4 | peg.278 | -
rxn10315: isohexadecanoyl-lipoteichoic acid synthesis (n=24), linked, N-acetylglucosamine substituted | 24 UDP-N-acetylglucosamine + Isohexadecanoyllipoteichoic acid (n=24), linked, unsubstituted ⇌ 24 UDP + Isohexadecanoyllipoteichoic acid (n=24), linked, N-acetyl-D-glucosamine | cytosol | 2.7.8.- | peg.1484 | -
rxn00105: ATP:nicotinamide-nucleotide adenylyltransferase | ATP + Nicotinamide ribonucleotide ⇌ NAD + PPi | cytosol | 2.7.7.1 | peg.1252 | -
rxn10309: stearoyl-lipoteichoic acid synthesis (n=24), linked, N-acetylglucosamine substituted | 24 UDP-N-acetylglucosamine + Stearoyllipoteichoic acid (n=24), linked, unsubstituted ⇌ 24 UDP + Stearoyllipoteichoic acid (n=24), linked, N-acetyl-D-glucosamine | cytosol | 2.7.8.- | peg.1484 | -
rxn05573: D-glucose transport in via proton symport | D-Glucose [extracellular] + H+ [extracellular] ⇌ D-Glucose [cytosol] + H+ [cytosol] | several | - | peg.1096 | -
rxn10255: isotetradecanoyl-Diacylglycerol kinase | ATP + 1,2-Diisotetradecanoyl-sn-glycerol ⇌ ADP + 1,2-diisotetradecanoyl-sn-glycerol 3-phosphate | cytosol | 2.7.1.107 | peg.636 | -
rxn10222: isotetradecanoyl-phosphatidate cytidylyltransferase | CTP + 1,2-diisotetradecanoyl-sn-glycerol 3-phosphate ⇌ PPi + CDP-1,2-diisotetradecanoylglycerol | cytosol | 2.7.7.41 | peg.200 | -
rxn10261: isotetradecanoyl-CDPdiacylglycerol:sn-glycerol-3-phosphate 3-phosphatidyltransferase | Glycerol-3-phosphate + CDP-1,2-diisotetradecanoylglycerol ⇌ CMP + Diisotetradecanoylphosphatidylglycerophosphate | cytosol | 2.7.8.5 | peg.404 | -
rxn10267: isotetradecanoyl-Phosphatidylglycerophosphate phosphohydrolase | H2O + Diisotetradecanoylphosphatidylglycerophosphate → Phosphate + H+ + Diisotetradecanoylphosphatidylglycerol | cytosol | 3.1.3.27 | peg.670 | -
rxn05539: Dipeptide transport via ABC system (cgly) | H2O [cytosol] + ATP [cytosol] + Cys-Gly [extracellular] → ADP [cytosol] + Phosphate [cytosol] + H+ [cytosol] + Cys-Gly [cytosol] | several | 3.6.3.23, 3.A.1.5.- | peg.1496 and peg.1497 and peg.282 and peg.283 and peg.284 and peg.285 | -
rxn12850: Gly-Phe ABC transporters | H2O [cytosol] + ATP [cytosol] + Gly-Phe [extracellular] → ADP [cytosol] + Phosphate [cytosol] + Gly-Phe [cytosol] | several | 3.A.1.5.- | peg.1496 and peg.1497 and peg.282 and peg.283 and peg.284 and peg.285 | -
rxn02521: 2',3'-Cyclic AMP 3'-nucleotidohydrolase | H2O + 2',3'-Cyclic AMP → 3'-AMP | cytosol | 3.1.4.16 | peg.95 | -
rxn10307: palmitoyl-lipoteichoic acid synthesis (n=24), linked, N-acetylglucosamine substituted | 24 UDP-N-acetylglucosamine + Palmitoyllipoteichoic acid (n=24), linked, unsubstituted ⇌ 24 UDP + Palmitoyllipoteichoic acid (n=24), linked, N-acetyl-D-glucosamine | cytosol | 2.7.8.- | peg.1484 | -
rxn05667: Urea transport via facilitate diffusion | Urea [extracellular] ⇌ Urea [cytosol] | several | - | peg.66 | -
rxn10308: myristoyl-lipoteichoic acid synthesis (n=24), linked, N-acetylglucosamine substituted | 24 UDP-N-acetylglucosamine + Myristoyllipoteichoic acid (n=24), linked, unsubstituted ⇌ 24 UDP + Myristoyllipoteichoic acid (n=24), linked, N-acetyl-D-glucosamine | cytosol | 2.7.8.- | peg.1484 | -
rxn05200: Thymidine ion-coupled transport | H+ [extracellular] + Thymidine [extracellular] ⇌ H+ [cytosol] + Thymidine [cytosol] | several | - | peg.1101 | -
rxn08300: diacylglycerol kinase (n-C18:1) | ATP + 1,2-Diacyl-sn-glycerol dioctadec-11-enoyl ⇌ ADP + 1,2-dioctadec-11-enoyl-sn-glycerol 3-phosphate | cytosol | 2.7.1.107 | peg.636 | -
rxn08312: CDP-diacylglycerol synthetase (n-C18:1) | CTP + 1,2-dioctadec-11-enoyl-sn-glycerol 3-phosphate ⇌ PPi + CDP-1,2-dioctadec-11-enoylglycerol | cytosol | 2.7.7.41 | peg.200 | -
rxn08205: CDP-Diacylglycerol pyrophostatase (n-C18:1) | H2O + CDP-1,2-dioctadec-11-enoylglycerol → CMP + 1,2-dioctadec-11-enoyl-sn-glycerol 3-phosphate | cytosol | 3.6.1.26 | peg.801 | -
rxn09114: Phosphatidylglycerol synthase (n-C18:1) | Glycerol-3-phosphate + CDP-1,2-dioctadec-11-enoylglycerol ⇌ CMP + Phosphatidylglycerophosphate dioctadec-11-enoyl | cytosol | 2.7.8.5 | peg.404 | -
rxn09107: phosphatidylglycerol phosphate phosphatase (n-C18:1) | H2O + Phosphatidylglycerophosphate dioctadec-11-enoyl → Phosphate + H+ + Phosphatidylglycerol dioctadec-11-enoyl | cytosol | 3.1.3.27 | peg.670 | -
rxn02788: 4-oxalocrotonate tautomerase | 2-Hydroxymuconate ⇌ 4-Oxalocrotonate | cytosol | 5.3.2.- | peg.854 | -
rxn01360: (S)-Dihydroorotate:oxygen oxidoreductase | O2 + S-Dihydroorotate → H2O2 + Orotate | cytosol | 1.3.3.1 | peg.409 | -
rxn08552: glycerol-3-phosphate acyltransferase (C18:1) | Glycerol-3-phosphate + Octadecenoyl-ACP → ACP + 1-octadec-11-enoyl-sn-glycerol 3-phosphate | cytosol | 2.3.1.15 | peg.1398 and peg.186 | -
rxn10311: anteisoheptadecanoyl-lipoteichoic acid synthesis (n=24), linked, N-acetylglucosamine substituted | 24 UDP-N-acetylglucosamine + Anteisoheptadecanoyllipoteichoic acid (n=24), linked, unsubstituted ⇌ 24 UDP + Anteisoheptadecanoyllipoteichoic acid (n=24), linked, N-acetyl-D-glucosamine | cytosol | 2.7.8.- | peg.1484 | -
rxn01486: trans,trans-Farnesyl-diphosphate:isopentenyl-diphosphate | Isopentenyldiphosphate + Farnesyldiphosphate → PPi + Geranylgeranyl diphosphate | cytosol | 2.5.1.29 | peg.860 | -
rxn05287: GGTT | Isopentenyldiphosphate + Geranylgeranyl diphosphate → PPi + pendp | cytosol | 2.5.1.81 | peg.860 | -
rxn03892: PPTT | Isopentenyldiphosphate + pendp → PPi + all-trans-Hexaprenyl diphosphate | cytosol | 2.5.1.33 | peg.860 | -
rxn03891: trans-hexaprenyltranstransferase | Isopentenyldiphosphate + all-trans-Hexaprenyl diphosphate → PPi + all-trans-Heptaprenyl diphosphate | cytosol | 2.5.1.30 | peg.860 | -
rxn12008 | Isopentenyldiphosphate + all-trans-Heptaprenyl diphosphate → PPi + Farnesylfarnesylgeraniol | cytosol | 2.5.1.- | peg.860 | -
rxn05545: Dipeptide transport via ABC system (ala-thr) | H2O [cytosol] + ATP [cytosol] + ala-L-Thr-L [extracellular] → ADP [cytosol] + Phosphate [cytosol] + H+ [cytosol] + ala-L-Thr-L [cytosol] | several | 3.A.1.5.- | peg.1496 and peg.1497 and peg.282 and peg.283 and peg.284 and peg.285 | -
rxn10052: adenylate kinase (Inorganic triphosphate) | AMP + H+ + Triphosphate ⇌ ADP + PPi | cytosol | 2.7.4.3 | peg.557 | -
rxn05206: Potassium uptake | K+ [extracellular] ⇌ K+ [cytosol] | several | 1.A.1.-.- | peg.964 | -
rxn00102: Carbonic acid hydro-lyase | H+ + H2CO3 ⇌ H2O + CO2 | cytosol | 4.2.1.1 | peg.4 | -
rxn05183: D-Methionine-ABC transport | H2O [cytosol] + ATP [cytosol] + D-Methionine [extracellular] → ADP [cytosol] + Phosphate [cytosol] + H+ [cytosol] + D-Methionine [cytosol] | several | 7.4.2.j | peg.1468 and peg.1480 and peg.1481 | -
rxn01521: 5'-nucleotidase (dUMP) | H2O + dUMP → Phosphate + H+ + Deoxyuridine | cytosol | 3.1.3.5 | peg.861 | -
rxn05541: Dipeptide transport via ABC system (ala-glu) | H2O [cytosol] + ATP [cytosol] + ala-L-glu-L [extracellular] → ADP [cytosol] + Phosphate [cytosol] + H+ [cytosol] + ala-L-glu-L [cytosol] | several | 3.A.1.5.- | peg.1496 and peg.1497 and peg.282 and peg.283 and peg.284 and peg.285 | -
rxn08298: diacylglycerol kinase (n-C16:1) | ATP + 1,2-Diacyl-sn-glycerol dihexadec-9-enoyl ⇌ ADP + 1,2-dihexadec-9-enoyl-sn-glycerol 3-phosphate | cytosol | 2.7.1.107 | peg.636 | -
rxn08310: CDP-diacylglycerol synthetase (n-C16:1) | CTP + 1,2-dihexadec-9-enoyl-sn-glycerol 3-phosphate ⇌ PPi + CDP-1,2-dihexadec-9-enoylglycerol | cytosol | 2.7.7.41 | peg.200 | -
rxn09112: Phosphatidylglycerol synthase (n-C16:1) | Glycerol-3-phosphate + CDP-1,2-dihexadec-9-enoylglycerol ⇌ CMP + Phosphatidylglycerophosphate dihexadec-9-enoyl | cytosol | 2.7.8.5 | peg.404 | -
rxn09105: phosphatidylglycerol phosphate phosphatase (n-C16:1) | H2O + Phosphatidylglycerophosphate dihexadec-9-enoyl → Phosphate + H+ + Phosphatidylglycerol dihexadec-9-enoyl | cytosol | 3.1.3.27 | peg.670 | -
rxn08203: CDP-Diacylglycerol pyrophostatase (n-C16:1) | H2O + CDP-1,2-dihexadec-9-enoylglycerol → CMP + 1,2-dihexadec-9-enoyl-sn-glycerol 3-phosphate | cytosol | 3.6.1.26 | peg.801 | -
rxn05547: Dipeptide transport via ABC system (gly-gln) | H2O [cytosol] + ATP [cytosol] + Gly-Gln [extracellular] → ADP [cytosol] + Phosphate [cytosol] + H+ [cytosol] + Gly-Gln [cytosol] | several | 3.6.3.23, 3.A.1.5.- | peg.1496 and peg.1497 and peg.282 and peg.283 and peg.284 and peg.285 | -
rxn05538: Dipeptide transport via ABC system (gly-pro-L) | H2O [cytosol] + ATP [cytosol] + gly-pro-L [extracellular] → ADP [cytosol] + Phosphate [cytosol] + H+ [cytosol] + gly-pro-L [cytosol] | several | 3.A.1.5.- | peg.1496 and peg.1497 and peg.282 and peg.283 and peg.284 and peg.285 | -
rxn12638: aminopeptidase | H2O + gly-pro-L → Glycine + H+ + L-Proline | cytosol | 3.4.11.2 | (peg.1215) or (peg.513) | -
rxn05219: L-Methionine ABC transport | H2O [cytosol] + ATP [cytosol] + L-Methionine [extracellular] → ADP [cytosol] + Phosphate [cytosol] + L-Methionine [cytosol] + H+ [cytosol] | several | 3.6.3.22 | peg.1468 and peg.1480 and peg.1481 | -
rxn05244: Branched chain amino acid:H+ symporter (Isoleucine) | H+ [extracellular] + L-Isoleucine [extracellular] ⇌ H+ [cytosol] + L-Isoleucine [cytosol] | several | - | peg.1246 | -
rxn08549: glycerol-3-phosphate acyltransferase (C16:0) | Glycerol-3-phosphate + Palmitoyl-ACP → ACP + 1-hexadecanoyl-sn-glycerol 3-phosphate | cytosol | 2.3.1.15 | peg.1398 and peg.186 | -
rxn10312: isotetradecanoyl-lipoteichoic acid synthesis (n=24), linked, N-acetylglucosamine substituted | 24 UDP-N-acetylglucosamine + Isotetradecanoyllipoteichoic acid (n=24), linked, unsubstituted ⇌ 24 UDP + Isotetradecanoyllipoteichoic acid (n=24), linked, N-acetyl-D-glucosamine | cytosol | 2.7.8.- | peg.1484 | -
rxn05546: Dipeptide transport via ABC system (gly-asn) | H2O [cytosol] + ATP [cytosol] + gly-asn-L [extracellular] → ADP [cytosol] + Phosphate [cytosol] + H+ [cytosol] + gly-asn-L [cytosol] | several | 3.A.1.5.- | peg.1496 and peg.1497 and peg.282 and peg.283 and peg.284 and peg.285 | -
rxn00001: Pyrophosphate phosphohydrolase | H2O + PPi → 2 Phosphate + 2 H+ | cytosol | 3.6.1.1 | peg.560 | -
rxn10313: isopentadecanoyl-lipoteichoic acid synthesis (n=24), linked, N-acetylglucosamine substituted | 24 UDP-N-acetylglucosamine + Isopentadecanoyllipoteichoic acid (n=24), linked, unsubstituted ⇌ 24 UDP + Isopentadecanoyllipoteichoic acid (n=24), linked, N-acetyl-D-glucosamine | cytosol | 2.7.8.- | peg.1484 | -
rxn08295: diacylglycerol kinase (n-C14:0) | ATP + 1,2-Diacyl-sn-glycerol ditetradecanoyl ⇌ ADP + 1,2-ditetradecanoyl-sn-glycerol 3-phosphate | cytosol | 2.7.1.107 | peg.636 | -
rxn08307: CDP-diacylglycerol synthetase (n-C14:0) | CTP + 1,2-ditetradecanoyl-sn-glycerol 3-phosphate ⇌ PPi + CDP-1,2-ditetradecanoylglycerol | cytosol | 2.7.7.41 | peg.200 | -
rxn08200: CDP-Diacylglycerol pyrophostatase (n-C14:0) | H2O + CDP-1,2-ditetradecanoylglycerol → CMP + 1,2-ditetradecanoyl-sn-glycerol 3-phosphate | cytosol | 3.6.1.26 | peg.801 | -
rxn09109: Phosphatidylglycerol synthase (n-C14:0) | Glycerol-3-phosphate + CDP-1,2-ditetradecanoylglycerol ⇌ CMP + Phosphatidylglycerophosphate ditetradecanoyl | cytosol | 2.7.8.5 | peg.404 | -
rxn09102: phosphatidylglycerol phosphate phosphatase (n-C14:0) | H2O + Phosphatidylglycerophosphate ditetradecanoyl → Phosphate + H+ + Phosphatidylglycerol ditetradecanoyl | cytosol | 3.1.3.27 | peg.670 | -
rxn05312: PIt6 | Phosphate [cytosol] + H+ [cytosol] → Phosphate [extracellular] + H+ [extracellular] | several | 2.A.20.-.- | peg.1380 | -
rxn00461: Phosphoenolpyruvate:UDP-N-acetyl-D-glucosamine | UDP-N-acetylglucosamine + Phosphoenolpyruvate ⇌ Phosphate + H+ + UDP-N-acetylglucosamine enolpyruvate | cytosol | 2.5.1.7 | peg.589 | -
rxn02285: UDP-N-acetylmuramate:NADP+ oxidoreductase | NADPH + H+ + UDP-N-acetylglucosamine enolpyruvate → NADP + UDP-MurNAc | cytosol | 1.1.1.158 | peg.1309 | -
rxn05540: Dipeptide transport via ABC system (ala-gln) | H2O [cytosol] + ATP [cytosol] + Ala-Gln [extracellular] → ADP [cytosol] + Phosphate [cytosol] + H+ [cytosol] + Ala-Gln [cytosol] | several | 3.6.3.23, 3.A.1.5.- | peg.1496 and peg.1497 and peg.282 and peg.283 and peg.284 and peg.285 | -
rxn00851: D-AlanineD-Alanine ligase (ADP-forming) | ATP + 2 D-Alanine → ADP + Phosphate + H+ + Ala-Ala | cytosol | 6.3.2.4 | peg.671 | -
rxn03164: UDP-N-acetylmuramoyl-L-alanyl-D-glutamyl-meso-2,6- | ATP + Ala-Ala + UDP-N-acetylmuramoyl-L-alanyl-D-gamma-glutamyl-meso-2-6-diaminopimelate → ADP + Phosphate + H+ + UDP-N-acetylmuramoyl-L-alanyl-D-glutamyl-6-carboxy-L-lysyl-D-alanyl- D-alanine | cytosol | 6.3.2.10 | peg.673 | -
rxn08335: dihydoorotic acid dehydrogenase (quinone8) | S-Dihydroorotate + Ubiquinone-8 → Orotate + Ubiquinol-8 | cytosol | 1.3.3.1 | peg.409 | -
rxn05669: L-valine transport in via proton symport | H+ [extracellular] + L-Valine [extracellular] ⇌ H+ [cytosol] + L-Valine [cytosol] | several | - | peg.1246 | -
rxn03839: AMID5 | H2O + Acrylamide → NH3 + Acrylate | cytosol | 3.5.1.4 | peg.278 | -
rxn05205: Deoxycytidine ion-coupled transport | H+ [extracellular] + Deoxycytidine [extracellular] ⇌ H+ [cytosol] + Deoxycytidine [cytosol] | several | - | peg.1101 | -
rxn00062: ATP phosphohydrolase (protein-secreting) | H2O + ATP → ADP + Phosphate + H+ | cytosol | 3.6.1.3 | none (spontaneous) | -
rxn01208: 2-Oxo-4-methyl-3-carboxypentanoate decarboxylation | H+ + 2-isopropyl-3-oxosuccinate → CO2 + 4MOP | cytosol | - | none (spontaneous) | -
rxn01207: 4-Methyl-2-oxopentanoate:NAD+ oxidoreductase | NAD + CoA + 4MOP ⇌ NADH + CO2 + Isovaleryl-CoA | cytosol | 1.2.1.25 | GAP FILLING | -
rxn04132 | H2O + 5-Hydroxyisourate → CO2 + (R)-Allantoin | cytosol | - | none (spontaneous) | -
rxn04133 | H2O + 5-Hydroxyisourate → CO2 + (S)(+)-Allantoin_C4H6N4O3 | cytosol | - | none (spontaneous) | -
rxn05319: H2Ot5 | H2O [cytosol] → H2O [extracellular] | several | - | none (spontaneous) | -
rxn05467: CO2 transport via diffusion | CO2 [extracellular] ⇌ CO2 [cytosol] | several | - | none (spontaneous) | -
rxn05468: O2 transport via diffusion | O2 [extracellular] ⇌ O2 [cytosol] | several | - | none (spontaneous) | -
rxn05116 | H+ + 2-Amino-3-oxo-4-phosphonooxybutyrate → CO2 + 3-Amino-2-oxopropyl phosphate | cytosol | - | none (spontaneous) | -
rxn03012 | L-2-Amino-6-oxopimelate → H2O + H+ + tetrahydrodipicolinate | cytosol | 3.5.99.- | none (spontaneous) | -
rxn05064: carbamate hydro-lyase | 2 H+ + Carbamate ⇌ CO2 + NH3 | cytosol | 4.2.1.104 | none (spontaneous) | -
rxn00574 | 2 H+ + Nitrate → H2O + Nitrite | cytosol | - | none (spontaneous) | -
rxn02666: L-2-amino-3-oxobutanoate decarboxylation (spontaneous) | H+ + L-2-Amino-acetoacetate → CO2 + Aminoacetone | cytosol | - | none (spontaneous) | -
rxn04457 | H+ + 5-Hydroxy-2-oxo-4-ureido-2,5-dihydro-1H-imidazole-5-carboxylate → CO2 + (R)-Allantoin | cytosol | - | none (spontaneous) | -
rxn04456 | H+ + 5-Hydroxy-2-oxo-4-ureido-2,5-dihydro-1H-imidazole-5-carboxylate → CO2 + (S)(+)-Allantoin_C4H6N4O3 | cytosol | 4.1.1.- | none (spontaneous) | -
rxn01664: 2-Aminoadipate 6-semialdehyde | 2-Aminoadipate 6-semialdehyde → H2O + H+ + delta1-Piperideine-6-L-carboxylate | cytosol | 1.4.1.18 | none (spontaneous) | -
rxn02916: 6-Amino-2-oxohexanoate cyclation | 2-Oxo-6-aminocaproate → H2O + H+ + delta1-Piperideine-2-carboxylate | cytosol | - | none (spontaneous) | -
rxn10473: chlorideion transport out via diffusion | Cl- [extracellular] ⇌ Cl- [cytosol] | several | - | UNIVERSAL | -
rxn10571: magnesium transport via ABC system | H2O [cytosol] + ATP [cytosol] + Mg [extracellular] → ADP [cytosol] + Phosphate [cytosol] + H+ [cytosol] + Mg [cytosol] | several | 3.6.3.2, 7.2.2.m | UNIVERSAL | -
rxn05195: Fe3+-ABC transport | H2O [cytosol] + ATP [cytosol] + fe3 [extracellular] → ADP [cytosol] + Phosphate [cytosol] + H+ [cytosol] + fe3 [cytosol] | several | 3.6.3.30, 7.2.2.e | UNIVERSAL | -
rxn03130: UDP-2,3-bis(3-hydroxytetradecanoyl)glucosamine diphosphatase | H2O + UDP-2,3-bis(3-hydroxytetradecanoyl)glucosamine → UMP + Lipid X | cytosol | 3.6.1.- | INITIAL GAP FILLING | -
rxn02003: dTDP-6-deoxy-L-mannose:NADP+ 4-oxidoreductase | NADP + dTDP-rhamnose ⇌ NADPH + H+ + dTDP-4-oxo-L-rhamnose | cytosol | 1.1.1.133 | INITIAL GAP FILLING | -
rxn02000: dTDP-4-dehydro-6-deoxy-D-glucose 3,5-epimerase | dTDP-4-oxo-6-deoxy-D-glucose ⇌ dTDP-4-oxo-L-rhamnose | cytosol | 5.1.3.13 | INITIAL GAP FILLING | -
rxn06848: Endotoxin Synthesis (myristoyl transferase) | Lauroyl-KDO2-lipid IV(A) + Myristoyl-ACP → kdo2-lipid a + ACP | cytosol | 2.3.1.- | INITIAL GAP FILLING | -
rxn08710: heptosyltransferase I (LPS core synthesis) | kdo2-lipid a + ADP-L-glycero-D-manno-heptose ⇌ ADP + heptosyl-kdo2-lipidA | cytosol | 2.4.1.- | peg.263 | -
rxn08711: heptosyltransferase II (LPS core synthesis) | ADP-L-glycero-D-manno-heptose + heptosyl-kdo2-lipidA ⇌ ADP + heptosyl-heptosyl-kdo2-lipidA | cytosol | 2.4.1.- | (peg.1111) or (peg.1200) | -
rxn08708: LPS heptose kinase I (LPS core synthesis) | ATP + heptosyl-heptosyl-kdo2-lipidA ⇌ ADP + phospho-heptosyl-heptosyl-kdo2-lipidA | cytosol | 2.7.-.- | INITIAL GAP FILLING | -
rxn08712: heptosyltransferase III (LPS core synthesis) | ADP-L-glycero-D-manno-heptose + phospho-heptosyl-heptosyl-kdo2-lipidA ⇌ ADP + heptosyl-phospho-heptosyl-heptosyl-kdo2-lipidA | cytosol | 2.4.1.- | INITIAL GAP FILLING | -
rxn08709: LPS heptose kinase II (LPS core synthesis) | ATP + heptosyl-phospho-heptosyl-heptosyl-kdo2-lipidA ⇌ ADP + phospho-heptosyl-phospho-heptosyl-heptosyl-kdo2-lipidA | cytosol | - | INITIAL GAP FILLING | -
rxn08954: 3-deoxy-D-manno-octulosonic acid transferase III (LPS core biosynthesis) | CMP-KDO + phospho-heptosyl-phospho-heptosyl-heptosyl-kdo2-lipidA ⇌ CMP + kdo-phospho-heptosyl-phospho-heptosyl-heptosyl-kdo2-lipidA | cytosol | - | INITIAL GAP FILLING | -
rxn00363: Cytidine-5'-monophosphate phosphohydrolase | H2O + CMP → Phosphate + H+ + Cytidine | cytosol | 3.1.3.5 | GAP FILLING | -
rxn00704: alpha-D-Glucose 1-phosphate 1,6-phosphomutase | Glucose-1-phosphate ⇌ D-glucose-6-phosphate | cytosol | 5.4.2.2 | GAP FILLING | -
rxn01977: alpha-D-Glucose 6-phosphate ketol-isomerase | D-glucose-6-phosphate ⇌ beta-D-Glucose 6-phosphate | cytosol | 5.1.3.15 | peg.1088 | -
rxn00914: ATP:inosine 5'-phosphotransferase | ATP + Guanosine ⇌ ADP + GMP | cytosol | 2.7.1.73 | GAP FILLING | -
rxn00966: chorismate pyruvate-lyase (4-hydroxybenzoate-forming) | Chorismate → Pyruvate + 4-Hydroxybenzoate | cytosol | 4.1.3.40 | GAP FILLING | -
rxn00979: glycolaldehyde:NAD+ oxidoreductase | H2O + NAD + Glycolaldehyde ⇌ NADH + 2 H+ + Glycolate | cytosol | 1.2.1.21 | GAP FILLING | -
rxn00333: (S)-2-Hydroxy-acid:oxygen 2-oxidoreductase | O2 + Glycolate → H2O2 + Glyoxalate | cytosol | 1.1.3.15 | peg.455 | -
rxn01117: D-Arabinose-5-phosphate ketol-isomerase | D-Arabinose5-phosphate ⇌ D-Ribulose5-phosphate | cytosol | 5.3.1.13 | GAP FILLING | -
rxn01675: dTTP:alpha-D-glucose-1-phosphate thymidylyltransferase | Glucose-1-phosphate + TTP ⇌ PPi + dTDPglucose | cytosol | 2.7.7.24 | GAP FILLING | -
rxn01997: dTDPglucose 4,6-hydro-lyase | dTDPglucose → H2O + dTDP-4-oxo-6-deoxy-D-glucose | cytosol | 4.2.1.46 | INITIAL GAP FILLING | -
rxn02269: (S)-3-methyl-2-oxopentanoate:NAD+ 2-oxidoreductase | NAD + CoA + 3MOP ⇌ NADH + CO2 + 2-Methylbutyryl-CoA | cytosol | 1.2.1.25 | GAP FILLING | -
rxn02303: Coproporphyrinogen:oxygen oxidoreductase(decarboxylating) | O2 + 2 H+ + CoproporphyrinogenIII ⇌ 2 H2O + 2 CO2 + ProtoporphyrinogenIX | cytosol | 1.3.3.3 | GAP FILLING | -
rxn02304: Protoporphyrinogen-IX:oxygen oxidoreductase | 3 O2 + 2 ProtoporphyrinogenIX ⇌ 6 H2O + 2 Protoporphyrin | cytosol | 1.3.3.4 | GAP FILLING | -
rxn03167: 2-Amino-4-hydroxy-6-(erythro-1,2,3-trihydroxypropyl) | 3 H2O + 7,8-Dihydroneopterin 3'-triphosphate → 3 Phosphate + 3 H+ + Dihydroneopterin | cytosol | 3.1.3.1 | GAP FILLING | -
rxn03394 | NADPH + O2 + H+ + 2-Octaprenylphenol → H2O + NADP + 2-Octaprenyl-6-hydroxyphenol | cytosol | 1.14.13.- | GAP FILLING | -
rxn04139: 2-Octaprenyl-3-methyl-6-methoxy-1,4-benzoquinone ,NADPH2:oxygen | NADPH + O2 + 2-Octaprenyl-3-methyl-6-methoxy-1,4-benzoquinone → H2O + NADP + 2-Octaprenyl-3-methyl-5-hydroxy-6-methoxy-1,4-benzoquinone | cytosol | 1.14.13.- | GAP FILLING | -
rxn04954: 5-methyltetrahydrofolate:NAD+ oxidoreductase | NAD + 5-Methyltetrahydrofolate ⇌ NADH + H+ + 5-10-Methylenetetrahydrofolate | cytosol | 1.5.1.20 | GAP FILLING | -
rxn01520: 5,10-Methylenetetrahydrofolate:dUMP C-methyltransferase | 5-10-Methylenetetrahydrofolate + dUMP → dTMP + Dihydrofolate | cytosol | 2.1.1.45 | GAP FILLING | -
rxn05039: pyrimidine phosphatase | H2O + 5-Amino-6--5-phosphoribitylaminouracil → Phosphate + H+ + 4--1-D-Ribitylamino-5-aminouracil | cytosol | 3.1.3.- | GAP FILLING | -
rxn05145: Orthophosphate-ABC transport | H2O [cytosol] + ATP [cytosol] + Phosphate [extracellular] ⇌ ADP [cytosol] + 2 Phosphate [cytosol] + H+ [cytosol] | several | 3.6.3.27, 3.A.1.7.-, 7.3.2.1 | GAP FILLING | -
rxn05149: Manganese-ABC transport | H2O [cytosol] + ATP [cytosol] + Mn2+ [extracellular] → ADP [cytosol] + Phosphate [cytosol] + Mn2+ [cytosol] + H+ [cytosol] | several | 3.6.3.35, 3.A.1.15.-, 7.2.2.c | GAP FILLING | -
rxn05150: Zinc-ABC transport | H2O [cytosol] + ATP [cytosol] + Zn2+ [extracellular] → ADP [cytosol] + Phosphate [cytosol] + Zn2+ [cytosol] + H+ [cytosol] | several | 3.A.1.15.-, 7.2.2.s | GAP FILLING | -
rxn05175: Spermidine-ABC transport | H2O [cytosol] + ATP [cytosol] + Spermidine [extracellular] → ADP [cytosol] + Phosphate [cytosol] + H+ [cytosol] + Spermidine [cytosol] | several | 3.6.3.31 | GAP FILLING | -
rxn05177: Thiamin-ABC transport | H2O [cytosol] + ATP [cytosol] + Thiamin [extracellular] → ADP [cytosol] + Phosphate [cytosol] + H+ [cytosol] + Thiamin [cytosol] | several | 7.6.2.p | GAP FILLING | -
rxn10481: Copper transport via ABC system | H2O [cytosol] + ATP [cytosol] + Cu2+ [extracellular] → ADP [cytosol] + Phosphate [cytosol] + Cu2+ [cytosol] + H+ [cytosol] | several | - | GAP FILLING | -
rxn10821: Ca ATPase | H2O [cytosol] + ATP [cytosol] + 2 Ca2+ [cytosol] ⇌ ADP [cytosol] + Phosphate [cytosol] + 2 Ca2+ [extracellular] + H+ [extracellular] | several | - | GAP FILLING | -